One subsystem of Oscillatoria-nigro-viridis (paromita98/RECONSTRUCTION-OF-GENOME-SCALE-METABOLIC-MODEL), a genome-scale metabolic model of an organism or community that the file does not name: 21 reactions and 2 genes.

reaction | equation | compartment | EC | gene rule | PMID
UDPglucuronate beta-D-glucuronosyltransferase(acceptor-unspecific) | UDPglucuronate + Estrone <-> UDP + Estrone glucuronide | cytosol | 2.4.1.17 | NC_019729_1_7167928_7169202 or NC_019729_1_7169350_7170624 | -
UDPglucuronate beta-D-glucuronosyltransferase(acceptor-unspecific) | 2 H+ + 2 UDPglucuronate + Bilirubin -> 2 UDP + Bilirubin-bisglucuronoside | cytosol | 2.4.1.17 | NC_019729_1_7167928_7169202 or NC_019729_1_7169350_7170624 | -
UDPglucuronate beta-D-glucuronosyltransferase(acceptor-unspecific) | UDPglucuronate + Androsterone <-> UDP + Androsterone glucuronide | cytosol | 2.4.1.17 | NC_019729_1_7167928_7169202 or NC_019729_1_7169350_7170624 | -
17beta-hydroxysteroid UDP-glucuronosyltransferase | UDPglucuronate + Testosterone <-> UDP + Testosterone glucuronide | cytosol | 2.4.1.17 | NC_019729_1_7167928_7169202 or NC_019729_1_7169350_7170624 | -
rxn02078 | H+ + UDPglucuronate + Tretin M -> UDP + Retinoyl glucuronide | cytosol | 2.4.1.17 | NC_019729_1_7167928_7169202 or NC_019729_1_7169350_7170624 | -
UDPglucuronate beta-D-glucuronosyltransferase(acceptor-unspecific) | UDPglucuronate + Estradiol <-> UDP + Estradiol-17beta 3-glucuronide | cytosol | 2.4.1.17 | NC_019729_1_7167928_7169202 or NC_019729_1_7169350_7170624 | -
UDPglucuronate beta-D-glucuronosyltransferase(acceptor-unspecific) | UDPglucuronate + Etiocholan-3alpha-ol-17-one <-> UDP + Etiocholan-3alpha-ol-17-one 3-glucuronide | cytosol | 2.4.1.17 | NC_019729_1_7167928_7169202 or NC_019729_1_7169350_7170624 | -
UDPglucuronate beta-D-glucuronosyltransferase(acceptor-unspecific) | UDPglucuronate + 2-Methoxyestrone <-> UDP + 2-Methoxyestrone 3-glucuronide | cytosol | 2.4.1.17 | NC_019729_1_7167928_7169202 or NC_019729_1_7169350_7170624 | -
UDPglucuronate beta-D-glucuronosyltransferase(acceptor-unspecific) | UDPglucuronate + 2-Methoxyestradiol-17beta <-> UDP + 2-Methoxy-estradiol-17beta 3-glucuronide | cytosol | 2.4.1.17 | NC_019729_1_7167928_7169202 or NC_019729_1_7169350_7170624 | -
UDPglucuronate beta-D-glucuronosyltransferase(acceptor-unspecific) | UDPglucuronate + Estriol <-> UDP + 16-Glucuronide-estriol | cytosol | 2.4.1.17 | NC_019729_1_7167928_7169202 or NC_019729_1_7169350_7170624 | -
UDP-glucuronate beta-D-glucuronosyltransferase | UDPglucuronate + Trichloroethanol <-> UDP + Urochloralic acid | cytosol | 2.4.1.17 | NC_019729_1_7167928_7169202 or NC_019729_1_7169350_7170624 | -
3'-Phosphoadenylylsulfate:phenol sulfotransferase | 3-phosphoadenylylsulfate + Phenol -> H+ + Adenosine 3-5-bisphosphate + Arylsulfate | cytosol | 2.8.2.1 | - | -
rxn11787 | UDPglucuronate + SN-38 <-> UDP + SN-38G | cytosol | 2.4.1.17 | NC_019729_1_7167928_7169202 or NC_019729_1_7169350_7170624 | -
rxn11789 | UDPglucuronate + Codeine <-> UDP + Codeine-6-glucuronide | cytosol | 2.4.1.17 | NC_019729_1_7167928_7169202 or NC_019729_1_7169350_7170624 | -
rxn11790 | UDPglucuronate + Morphine <-> UDP + Morphine-3-glucuronide | cytosol | 2.4.1.17 | NC_019729_1_7167928_7169202 or NC_019729_1_7169350_7170624 | -
rxn11791 | UDPglucuronate + Morphine <-> UDP + Morphine-6-glucuronide | cytosol | 2.4.1.17 | NC_019729_1_7167928_7169202 or NC_019729_1_7169350_7170624 | -
UDPglucuronate beta-D-glucuronosyltransferase (acceptor-unspecific) | UDPglucuronate + ROH <-> UDP + Glucuronide | cytosol | 2.4.1.17 | NC_019729_1_7167928_7169202 or NC_019729_1_7169350_7170624 | -
UDP-glucuronate glucuronohydrolase | H2O + UDPglucuronate -> UDP + Glucuronate | cytosol | 2.4.1.17 | NC_019729_1_7167928_7169202 or NC_019729_1_7169350_7170624 | -
UDP-glucuronate glucuronohydrolase | H2O + UDPglucuronate -> UDP + beta-D-Glucuronic acid | cytosol | 2.4.1.17 | NC_019729_1_7167928_7169202 or NC_019729_1_7169350_7170624 | -
R09426 | UDPglucuronate + 4-(Methylnitrosamino)-1-(3-pyridyl)-1-butanol <-> UDP + 4-(Methylnitrosamino)-1-(3-pyridyl)-1-butanol glucuronide | cytosol | 2.4.1.17 | NC_019729_1_7167928_7169202 or NC_019729_1_7169350_7170624 | -
R09427 | H+ + UDPglucuronate + 4-(Methylnitrosamino)-1-(3-pyridyl)-1-butanol <-> UDP + NNAL-N-glucuronide | cytosol | 2.4.1.17 | NC_019729_1_7167928_7169202 or NC_019729_1_7169350_7170624 | -

Subsystem: melatonin degradation I